Butanoate metabolism in an organism or community that the file does not name
Subsystem of Model Exported from COBRA Toolbox (emilpaulitz/PCM), a genome-scale metabolic model of an organism or community that the file does not name. It holds 13 reactions and 4 genes.

1. pyruvate:pyruvate acetaldehydetransferase (decarboxylating);, EC 2.2.1.6
   2 Pyruvate + H+, proton → 2-Acetolactate + CO2, carbon dioxide  (chloroplast)
   Genes: ATYo_0_3G43890

2. L-glutamate 1-carboxy-lyase (4-aminobutanoate-forming)
   Glutamate + H+, proton → 4-Aminobutanoate + CO2, carbon dioxide  (chloroplast)
   Note: Evidence and GPR from Uniprot or BRENDA

3. 4-aminobutanoate:2-oxoglutarate aminotransferase
   alpha-Ketoglutarate, 2-Oxoglutarate + H+, proton + 4-Aminobutanoate → Glutamate + Succinate semialdehyde  (chloroplast)
   Note: Evidence and GPR from Uniprot or BRENDA

4. 4-aminobutanoate:2-oxoglutarate aminotransferase (reversible)
   Glutamate + Succinate semialdehyde → alpha-Ketoglutarate, 2-Oxoglutarate + H+, proton + 4-Aminobutanoate  (chloroplast)
   Note: Evidence and GPR from Uniprot or BRENDA

5. rxn02527
   NADH + H+, proton + Butanal → 1-Butanol + NAD+  (chloroplast)
   Genes: ATYo_0_3G53420
   Note: Imported from aragem model, gpr from Uniprot

6. rxn02527
   NADH + H+, proton + Butanal → 1-Butanol + NAD+  (chloroplast)
   Genes: ATYo_0_4G27170
   Note: Imported from aragem model, gpr from Uniprot

7. rxn02527
   NADH + H+, proton + Butanal → 1-Butanol + NAD+  (chloroplast)
   Genes: ATYo_0_5G13660
   Note: Imported from aragem model, gpr from Uniprot

8. rxn02528
   NADPH + H+, proton + Butanal → NADP+ + 1-Butanol  (chloroplast)
   Genes: ATYo_0_3G53420
   Note: Imported from aragem model, gpr from Uniprot

9. rxn02528
   NADPH + H+, proton + Butanal → NADP+ + 1-Butanol  (chloroplast)
   Genes: ATYo_0_4G27170
   Note: Imported from aragem model, gpr from Uniprot

10. rxn02528
   NADPH + H+, proton + Butanal → NADP+ + 1-Butanol  (chloroplast)
   Genes: ATYo_0_5G13660
   Note: Imported from aragem model, gpr from Uniprot

11. succinate-semialdehyde:NAD+ oxidoreductase
   H2O, water + Succinate semialdehyde + NAD+ → NADH + Succinate + H+, proton  (chloroplast)
   Note: Evidence and GPR from Uniprot or BRENDA

12. (S)-3-hydroxy-3-methylglutaryl-CoA acetoacetate-lyase (acetyl-CoA-forming)
   (S)-3-Hydroxy-3-methylglutaryl-CoA → [FA0705] CoA 2:0 [Acetyl coenzyme A] + 4 H+, proton + Acetoacetate  (chloroplast)
   Note: Evidence and GPR from Uniprot or BRENDA

13. acetyl-CoA:acetoacetyl-CoA C-acetyltransferase (thioester-hydrolysing, carboxymethyl-forming)
   H2O, water + [FA0705] CoA 2:0 [Acetyl coenzyme A] + Acetoacetyl-CoA → (S)-3-Hydroxy-3-methylglutaryl-CoA + CoA  (chloroplast)
   Note: Evidence and GPR from Uniprot or BRENDA

Genes: ATYo_0_3G43890, ATYo_0_3G53420, ATYo_0_4G27170, ATYo_0_5G13660